Cardiolipin Biosynthesis CL(a-13:0/16:0/i-19:0/i-22:0) (SMP0314573)

Organism: Mus musculus
Category: Metabolite Pathway / Metabolic

Summary
Cardiolipin (CL) is an important component of the inner mitochondrial membrane where it constitutes about 20% of the total lipid composition. It is essential for the optimal function of numerous enzymes that are involved in mitochondrial energy metabolism (Wikipedia). Cardiolipin biosynthesis occurs mainly in the mitochondria, but there also exists an alternative synthesis route for CDP-diacylglycerol that takes place in the endoplasmic reticulum. This second route may supplement this pathway. All membrane-localized enzymes are coloured dark green in the image. First, dihydroxyacetone phosphate (or glycerone phosphate) from glycolysis is used by the cytosolic enzyme glycerol-3-phosphate dehydrogenase [NAD(+)] to synthesize sn-glycerol 3-phosphate. Second, the mitochondrial outer membrane enzyme glycerol-3-phosphate acyltransferase esterifies an acyl-group to the sn-1 position of sn-glycerol 3-phosphate to form 1-acyl-sn-glycerol 3-phosphate (lysophosphatidic acid or LPA). Third, the enzyme 1-acyl-sn-glycerol-3-phosphate acyltransferase converts LPA into phosphatidic acid (PA or 1,2-diacyl-sn-glycerol 3-phosphate) by esterifying an acyl-group to the sn-2 position of the glycerol backbone. PA is then transferred to the inner mitochondrial membrane to continue cardiolipin synthesis. Fourth, magnesium-dependent phosphatidate cytidylyltransferase catalyzes the conversion of PA into CDP-diacylglycerol. Fifth, CDP-diacylglycerol--glycerol-3-phosphate 3-phosphatidyltransferase synthesizes phosphatidylglycerophosphate (PGP). Sixth, phosphatidylglycerophosphatase and protein-tyrosine phosphatase dephosphorylates PGP to form phosphatidylglycerol (PG). Last, cardiolipin synthase catalyzes the synthesis of cardiolipin by transferring a phosphatidyl group from a second CDP-diacylglycerol to PG. It requires a divalent metal cation cofactor.

References
PMID 3027100, PMID 3755721, PMID 3015943, PMID 1721057, PMID 16682971, PMID 16141072